glycolysis IV (plant cytosol) in an organism or community that the file does not name
Subsystem of Generated by homology with MetaCyc database (JunGeng/Microbiota-D3), a genome-scale metabolic model of an organism or community that the file does not name. It holds 8 reactions and 15 genes.

reaction | equation | compartment | EC | gene rule | PMID
6-phosphofructokinase;6-phosphofructose kinase | ATP + beta-D-fructofuranose 6-phosphate -> ADP + beta-D-fructose 1,6-bisphosphate + H+ | system | 2.7.1.11 | WP_004607845.1 or WP_009248934.1 | -
fructose-bisphosphate aldolase;fructose-1,6-bisphosphate aldolase;D-fructose-1,6-bisphosphate D-glyceraldehyde-3-phosphate-lyase (glycerone-phosphate-forming);fructose bisphosphate aldolase;D-fructose 1,6-bisphosphate aldolase | beta-D-fructose 1,6-bisphosphate <-> glycerone phosphate + D-glyceraldehyde 3-phosphate | system | 4.1.2.13 | WP_004607045.1 or WP_009248236.1 | -
triose phosphate isomerase;D-glyceraldehyde-3-phosphate aldose-ketose-isomerase;triosephosphate isomerase;triose-phosphate isomerase | D-glyceraldehyde 3-phosphate <-> glycerone phosphate | system | 5.3.1.1 | WP_004606769.1 or WP_004608417.1 or WP_009248458.1 | -
glyceraldehyde-3-phosphate dehydrogenase;NAD-dependent glyceraldehyde-3-phosphate dehydrogenase;NAD+-dependent glyceraldehyde-3-phosphate dehydrogenase;glyceraldehyde 3-phosphate dehydrogenase | D-glyceraldehyde 3-phosphate + NAD+ + phosphate <-> 3-phospho-D-glyceroyl-phosphate + NADH + H+ | system | 1.2.1.12 | WP_004605084.1 or WP_004606768.1 | -
phosphoglycerate kinase;3-phosphoglycerate kinase | ATP + 3-phospho-D-glycerate <-> ADP + 3-phospho-D-glyceroyl-phosphate | system | 2.7.2.3 | WP_004606769.1 or WP_004608417.1 | -
2,3-bisphosphoglycerate-independent phosphoglycerate mutase;2,3-bisphosphoglycerate-dependent phosphoglycerate mutase;cofactor-independent phosphoglycerate mutase | 2-phospho-D-glycerate <-> 3-phospho-D-glycerate | system | 5.4.2.12 | WP_004606772.1 or WP_004608347.1 or WP_009249618.1 | -
enolase;phosphoglycerate enolase;phosphopyruvate hydratase | 2-phospho-D-glycerate <-> phosphoenolpyruvate + H2O | system | 4.2.1.11 | WP_004605626.1 | -
pyruvate kinase | ADP + phosphoenolpyruvate + H+ -> ATP + pyruvate | system | 2.7.1.40 | WP_004606200.1 or WP_004607882.1 | -